One subsystem of Prokaryote_Universal (emmamglass/reconstructor), a genome-scale metabolic model of an organism or community that the file does not name: 6 reactions.
The model file names no subsystems; reactions are grouped by the subsystem or pathway that their identifiers have in BiGG, VMH, KEGG or MetaCyc, so a group may be only a fragment of its pathway.

1. S-Adenosyl-L-Methionine:S-Adenosyl-L-Methionine 3-Amino-3-Carboxypropyltransferase, EC 2.5.1.43
   3 S-Adenosyl-L-methionine => 4 H+ + 3 5-Methylthioadenosine + Nicotianamine  (cytosol)

2. Nicotianamine:2-Oxoglutarate Aminotransferase; Nicotianamine Transaminase, EC 2.6.1.80
   2-Oxoglutarate + Nicotianamine <=> L-Glutamate + 3''-Deamino-3''-oxonicotianamine  (cytosol)

3. 2'-deoxymugineic acid:NAD+ 3''-oxidoreductase, EC 1.1.1.285
   NAD + 2'-Deoxymugineic acid <=> NADH + H+ + 3''-Deamino-3''-oxonicotianamine  (cytosol)

4. 2'-deoxymugineic acid:NADP+ 3''-oxidoreductase, EC 1.1.1.285
   NADP + 2'-Deoxymugineic acid <=> NADPH + H+ + 3''-Deamino-3''-oxonicotianamine  (cytosol)

5. 2'-deoxymugineic acid:NAD(P)+ 3''-oxidoreductase, EC 1.1.1.285
   2'-Deoxymugineic acid + NAD(P)+ <=> H+ + 3''-Deamino-3''-oxonicotianamine + NADH-P-OR-NOP  (cytosol)

6. S-Adenosyl-L-Methionine:S-Adenosyl-L-Methionine:S-Adenosyl-Lmethionine 3-Amino-3-Carboxypropyltransferase, EC 2.5.1.43
   3 S-Adenosyl-L-methionine => 4 H+ + 3 5-Methylthioadenosine + Nicotianamine  (cytosol)

Subsystem: 2'-deoxymugineic acid phytosiderophore biosynthesis